KBase model GCF_000568815.1, a genome-scale metabolic model of Sulfurospirillum multivorans DSM 12446: subsystems with one or two reactions
The model file names no subsystems; reactions are grouped by the subsystem or pathway that their identifiers have in BiGG, VMH, KEGG or MetaCyc, so a group may be only a fragment of its pathway.

- H2O + Isochorismate → Pyruvate + 2,3-Dihydroxy-2,3-dihydrobenzoate in the cytosol. Isochorismate pyruvate-hydrolase (EC 3.3.2.1), encoded by SMUL_RS10105 and SMUL_RS05230.
Subsystem: Biosynthesis of siderophore group nonribosomal peptides

- L-Lysine + H+ → CO2 + Cadaverine in the cytosol. L-lysine carboxy-lyase (cadaverine-forming) (EC 4.1.1.18), encoded by SMUL_RS08225.
- 2-Oxo-6-aminocaproate → H2O + H+ + delta1-Piperideine-2-carboxylate in the cytosol. 6-Amino-2-oxohexanoate cyclation, no gene assigned.
Subsystem: Lysine degradation

- H2O + ATP + GTP + Sulfate ⇌ Phosphate + PPi + GDP + H+ + APS in the cytosol. Sulfate adenyltransferase, encoded by SMUL_RS15390 and SMUL_RS15385.
- H2S2O3 + O-Acetyl-L-serine + trdrd → Acetate + H+ + Sulfite + L-Cysteine + trdox in the cytosol. O3-acetyl-L-serine:thiosulfate 2-amino-2-carboxyethyltransferase (reducing, L-cysteine-forming) (EC 2.5.1.47, 2.5.1.49), encoded by SMUL_RS09510.
Subsystem: Cysteine Metabolism

- S-Ribosylhomocysteine → Homocysteine + 4-5-dihydroxy-2-3-pentanedione in the cytosol. S-ribosylhomocysteine lyase (EC 4.4.1.21), encoded by SMUL_RS13075.
Subsystem: S-adenosyl-L-methionine cycle I

- D-Arabinose5-phosphate ⇌ D-Ribulose5-phosphate in the cytosol. D-arabinose-5-phosphate aldose-ketose-isomerase (EC 5.3.1.13), encoded by SMUL_RS00590.
Subsystem: superpathway of (Kdo)2-lipid A biosynthesis

- H2O + PPi → 2 Phosphate + H+ in the cytosol. diphosphate phosphohydrolase (EC 3.6.1.1), encoded by SMUL_RS01770.
Subsystem: (aminomethyl)phosphonate degradation

- ATP + Acetate ⇌ ADP + Acetylphosphate in the cytosol. ATP:acetate phosphotransferase (EC 2.7.2.1, 2.7.2.15), encoded by SMUL_RS07375.
- Phosphate + Acetyl-CoA ⇌ CoA + Acetylphosphate in the cytosol. acetyl-CoA:phosphate acetyltransferase (EC 2.3.1.8), encoded by SMUL_RS07370.
Subsystem: Taurine and hypotaurine metabolism

- H2O [cytosol] → H2O [extracellular space]. H2Ot5, no gene assigned.
- L-Lysine [cytosol] + H+ [extracellular space] ⇌ L-Lysine [extracellular space] + H+ [cytosol]. L-lysine transport out via proton antiport reversible, encoded by SMUL_RS10840.
Subsystem: Transport, Vacuolar

- S-Dihydroorotate + Menaquinone 8 → Orotate + Menaquinol 8 in the cytosol. dihydroorotic acid (menaquinone-8) (EC 1.3.3.1), encoded by SMUL_RS07315.
Subsystem: Purine and Pyrimidine Biosynthesis

- H2O + D-fructose-1,6-bisphosphate → Phosphate + D-fructose-6-phosphate in the cytosol. D-Fructose-1,6-bisphosphate 1-phosphohydrolase (EC 3.1.3.11), encoded by SMUL_RS04380.
- D-fructose-1,6-bisphosphate ⇌ Glycerone-phosphate + Glyceraldehyde3-phosphate in the cytosol. D-fructose-1,6-bisphosphate D-glyceraldehyde-3-phosphate-lyase (glycerone-phosphate-forming) (EC 4.1.2.13), encoded by SMUL_RS09550.
Subsystem: Methane metabolism

- Pyruvate + Ciliatine ⇌ L-Alanine + Phosphonoacetaldehyde in the cytosol. (2-Aminoethyl)phosphonate:pyruvate aminotransferase (EC 2.6.1.37), encoded by SMUL_RS14740.
- H2O + Phosphonoacetaldehyde → Phosphate + H+ + Acetaldehyde in the cytosol. 2-Phosphonoacetaldehyde phosphonohydrolase (EC 3.11.1.1), encoded by SMUL_RS14735.
Subsystem: Phosphonate and phosphinate metabolism

- Glycerol-3-phosphate + strcoa → CoA + 1-octadecanoyl-sn-glycerol 3-phosphate in the cytosol. acyl-CoA:sn-glycerol-3-phosphate 1-O-acyltransferase (EC 2.3.1.15), encoded by SMUL_RS01580 and SMUL_RS01535.
Subsystem: superpathway of phospholipid biosynthesis I (bacteria)

- ATP + NH3 + Undecaprenyl-diphospho-N-acetylmuramoyl-(N-acetylglucosamine)-L-alanyl-D-glutamyl-L-lysyl-D-alanyl-D-alanine → ADP + Phosphate + H+ + Undecaprenyl-diphospho-N-acetylmuramoyl-(N-acetylglucosamine)-L-alanyl-D-glutaminyl-L-lysyl-D-alanyl-D-alanine in the cytosol. Undecaprenyl-diphospho-N-acetylmuramoyl-(N-acetylglucosamine)- (EC 6.3.1.2), encoded by SMUL_RS11480.
Subsystem: Peptidoglycan Metabolism

- H2O + Benzamide → NH3 + Benzoate in the cytosol. Acylamide aminohydrolase (EC 3.5.1.4), encoded by SMUL_RS00510 and SMUL_RS11070.
- H2O + 4-Nitrophenyl phosphate → Phosphate + PNP in the cytosol. 4-Nitrophenyl phosphate phosphohydrolase (EC 3.1.3.1, 3.1.3.2, 3.1.3.41), encoded by SMUL_RS04985 and SMUL_RS02235.
Subsystem: Aminobenzoate degradation

- APS + trdrd → AMP + H+ + Sulfite + trdox in the cytosol. AMP,sulfite:thioredoxin-disulfide oxidoreductase(adenosine-5'-phosphosulfate-forming) (EC 1.8.4.10), encoded by SMUL_RS15380.
- 3-phosphoadenylylsulfate + trdrd → Adenosine 3-5-bisphosphate + H+ + Sulfite + trdox in the cytosol. adenosine 3',5'-bisphosphate,sulfite:oxidized-thioredoxin oxidoreductase (3'-phosphoadenosine-5'-phosphosulfate -forming) (EC 1.8.4.8), encoded by SMUL_RS15380.
Subsystem: Sulfur metabolism

- UTP + Glucose-1-phosphate ⇌ PPi + UDP-glucose in the cytosol. UTP:alpha-D-glucose-1-phosphate uridylyltransferase (EC 2.7.7.9), encoded by SMUL_RS00490.
Subsystem: Pentose and glucuronate interconversions

- 2 H+ + 2 O2- → O2 + H2O2 in the cytosol. Superoxide:superoxide oxidoreductase (EC 1.15.1.1), encoded by SMUL_RS02650 or SMUL_RS15370.
Subsystem: superoxide radicals degradation

- H2O + GTP → Formate + H+ + 7,8-Dihydroneopterin 3'-triphosphate in the cytosol. GTP 7,8-8,9-dihydrolase (EC 3.5.4.16), encoded by SMUL_RS14920.
- 1-4-Dihydroxy-2-naphthoate + Farnesylfarnesylgeraniol → CO2 + PPi + 2-Demethylmenaquinol 8 in the cytosol. 1,4-dihydroxy-2-naphthoate octaprenyltransferase (EC 2.5.1.74), no gene assigned.
Subsystem: superpathway of chorismate metabolism

- L-Malate + Ubiquinone-8 → Oxaloacetate + Ubiquinol-8 in the cytosol. FAD-dependent malate dehydrogenase (EC 1.1.5.4, 1.1.99.16), encoded by SMUL_RS03330.
Subsystem: TCA cycle VII (acetate-producers)

- UDP-glucose ⇌ UDP-galactose in the cytosol. UDPglucose 4-epimerase (EC 5.1.3.2), encoded by SMUL_RS12310 and SMUL_RS12335 and SMUL_RS12785 and SMUL_RS12285.
- UDP-galactose ⇌ UDP-D-galacto-1,4-furanose in the cytosol. UDP-D-galactopyranose furanomutase (EC 5.4.99.9), encoded by SMUL_RS15865.
Subsystem: Galactose metabolism

- NADH [cytosol] + 4.5 H+ [cytosol] + Ubiquinone-8 [cytosol] ⇌ NAD [cytosol] + 3.5 H+ [extracellular space] + Ubiquinol-8 [cytosol]. NADH dehydrogenase (ubiquinone-8 & 3.5 protons) (EC 1.6.5.3), encoded by SMUL_RS01010 and SMUL_RS02605 and SMUL_RS02570 and SMUL_RS01035 and SMUL_RS01000 and SMUL_RS02550 and SMUL_RS01015 and SMUL_RS00975 and SMUL_RS01020 and SMUL_RS01005 and SMUL_RS02600 and SMUL_RS02595 and SMUL_RS00980 and SMUL_RS02590 and SMUL_RS00985 and SMUL_RS01025 and SMUL_RS02575 and SMUL_RS02610 and SMUL_RS02555 and SMUL_RS02560 and SMUL_RS00990 and SMUL_RS01030 and SMUL_RS02545 and SMUL_RS02580 and SMUL_RS02565 and SMUL_RS00970.
Subsystem: Oxidoreduction of electron transfer metabolites

- Isopentenyldiphosphate + Farnesyldiphosphate → PPi + H+ + trans,trans,cis-Geranylgeranyl diphosphate in the cytosol. Farnesyl diphosphate:Isopentenyl diphosphate farnesyl cistransferase (EC 2.5.1.-), encoded by SMUL_RS03000.
Subsystem: rubber biosynthesis

- NADH + H+ + Butanal ⇌ NAD + n-Butanol in the cytosol. rxn02527 (EC 1.1.1.-), encoded by SMUL_RS13140.
- ATP + CoA + Acetoacetate → PPi + AMP + H+ + Acetoacetyl-CoA in the cytosol. Acetoacetate:CoA ligase (AMP-forming) (EC 6.2.1.16), encoded by SMUL_RS00960 and SMUL_RS11665 and SMUL_RS10385 and SMUL_RS15855 and SMUL_RS09840.
Subsystem: Butanoate metabolism

- ATP + L-Alanine + UDP-MurNAc → ADP + Phosphate + H+ + UDP-N-acetylmuramoyl-L-alanine in the cytosol. UDP-N-acetylmuramate:L-alanine ligase (ADP-forming) (EC 6.3.2.8), encoded by SMUL_RS03305.
- ATP + D-Glutamate + UDP-N-acetylmuramoyl-L-alanine → ADP + Phosphate + H+ + UDP-N-acetylmuramoyl-L-alanyl-D-glutamate in the cytosol. UDP-N-acetylmuramoyl-L-alanine:D-glutamate ligase(ADP-forming) (EC 6.3.2.9), encoded by SMUL_RS12605.
Subsystem: D-Glutamine and D-glutamate metabolism

- H2O + Cys-Gly ⇌ Glycine + L-Cysteine in the cytosol. L-cysteinylglycine dipeptidase (EC 3.4.11.1, 3.4.11.2, 3.4.11.23), encoded by SMUL_RS13365 or SMUL_RS05245 or SMUL_RS01885 or SMUL_RS09570.
- L-Glutamate + Cys-Gly → H2O + GSH in the cytosol. glutathione gamma-glutamylaminopeptidase (EC 2.3.2.2, 3.4.19.13), no gene assigned.
Subsystem: Glutathione metabolism

- ADP [cytosol] + Phosphate [cytosol] + 4 H+ [extracellular space] ⇌ H2O [cytosol] + ATP [cytosol] + 3 H+ [cytosol]. F(1)-ATPase (EC 3.6.3.14, 7.1.2.2), encoded by SMUL_RS03425 and SMUL_RS03430 and SMUL_RS03420 and SMUL_RS03415 and SMUL_RS03435.
Subsystem: ATP biosynthesis

- S-Adenosyl-L-methionine + UroporphyrinogenIII ⇌ S-Adenosyl-homocysteine + H+ + Precorrin 1 in the cytosol. S-adenosyl-L-methionine:uroporphyrinogen-III C-methyltransferase (EC 2.1.1.107), encoded by SMUL_RS07765 and SMUL_RS15415.
- S-Adenosyl-L-methionine + Precorrin 1 ⇌ S-Adenosyl-homocysteine + Precorrin 2 in the cytosol. S-adenosyl-L-methionine:precorrin-1 C-methyltransferase (EC 2.1.1.107), encoded by SMUL_RS07765 and SMUL_RS15415.
Subsystem: adenosylcobalamin biosynthesis II (aerobic)

- CTP + Glucose-1-phosphate ⇌ PPi + CDP-glucose in the cytosol. CTP:alpha-D-glucose-1-phosphate cytidylyltransferase (EC 2.7.7.33), encoded by SMUL_RS12345.
Subsystem: Starch and sucrose metabolism

- UDP-N-acetylglucosamine + Undecaprenylphosphate ⇌ UMP + Undecaprenyl diphospho N-acetyl-glucosamine in the cytosol. UDP-N-acetyl-D-glucosamine:undecaprenyl-phosphate N-acetyl-D-glucosamine phosphotransferase (EC 2.7.8.33), encoded by SMUL_RS12280.
Subsystem: enterobacterial common antigen biosynthesis

- Succinate + Ubiquinone-8 ⇌ Fumarate + Ubiquinol-8 in the cytosol. fumarate reductase complex (i.e. FRD, involved in anaerobic respiration, repressed in aerobic respiration) (EC 1.3.5.1, 1.3.99.1), encoded by (SMUL_RS00315 and SMUL_RS06605 and SMUL_RS02760) or (SMUL_RS07580 and SMUL_RS15040) or (SMUL_RS00315 and SMUL_RS06635 and SMUL_RS02765 and SMUL_RS06605 and SMUL_RS02760).
Subsystem: aerobic respiration I (cytochrome c)

- H2O + ATP + Selenide ⇌ Phosphate + AMP + 2 H+ + Selenophosphate in the cytosol. ATP:selenide, water phosphotransferase (EC 2.7.9.3), encoded by SMUL_RS14210.
Subsystem: Selenocompound metabolism

- H+ + 4-Carboxymuconolactone → CO2 + 3-oxoadipate-enol-lactone in the cytosol. 4-Carboxymuconolactone carboxy-lyase (EC 4.1.1.44), encoded by SMUL_RS05095.
- 2-Hydroxymuconate → 4-Oxalocrotonate in the cytosol. 4-oxalocrotonate tautomerase (EC 5.3.2.-, 5.3.2.6), encoded by SMUL_RS06920.
Subsystem: Benzoate degradation

- Homocysteine + S-Methyl-L-methionine ⇌ 2 L-Methionine + H+ in the cytosol. S-methylmethionine homocysteine transmethylase (EC 2.1.1.10), encoded by SMUL_RS06070.
Subsystem: L-methionine salvage from L-homocysteine

- H2O + Pyruvate + Ubiquinone-8 → CO2 + Acetate + Ubiquinol-8 in the cytosol. pyruvic (cytochrome b1) dehydrogenase (EC 1.2.2.2, 1.2.5.1), encoded by SMUL_RS08455.
Subsystem: pyruvate to cytochrome bo oxidase electron transfer

- ATP + CoA + ocdca → PPi + AMP + H+ + strcoa in the cytosol. acyl-coenzyme A ligase (EC 6.2.1.3), encoded by SMUL_RS00960 and SMUL_RS11665 and SMUL_RS10385 and SMUL_RS15855 and SMUL_RS09840.
- ATP + CoA + Myristic acid → PPi + AMP + H+ + Myristoyl-CoA in the cytosol. acyl-coenzyme A ligase (EC 6.2.1.3), encoded by SMUL_RS00960 and SMUL_RS11665 and SMUL_RS10385 and SMUL_RS15855 and SMUL_RS09840.
Subsystem: long-chain fatty acid activation

- CO2 + H+ + Succinyl-CoA + Reducedferredoxin ⇌ CoA + 2-Oxoglutarate + Oxidizedferredoxin in the cytosol. 2-oxoglutarate synthase (rev) (EC 1.2.7.3), encoded by SMUL_RS07220 or SMUL_RS07230 or SMUL_RS07225 or SMUL_RS07215.
Subsystem: Central Metabolism

- Fumarate + FADH2 → FAD + Succinate + H+ in the cytosol. Succinate:(acceptor) oxidoreductase (EC 1.3.99.1), encoded by (SMUL_RS00315 and SMUL_RS06635 and SMUL_RS02765 and SMUL_RS06605 and SMUL_RS02760) or (SMUL_RS07580 and SMUL_RS15040).
Subsystem: Carbon fixation pathways in prokaryotes

- H+ [extracellular space] + K+ [cytosol] ⇌ H+ [cytosol] + K+ [extracellular space]. potassium transport out via proton antiport (EC 2.A.37.-.-), encoded by SMUL_RS10410 or SMUL_RS04170 or (SMUL_RS10415 and SMUL_RS04175).
Subsystem: Channel-type facilitator

- H2O + Acrylamide → NH3 + Acrylate in the cytosol. AMID5 (EC 3.5.1.4), encoded by SMUL_RS00510 and SMUL_RS11070.
Subsystem: Styrene degradation

- AMP + Triphosphate ⇌ ADP + PPi in the cytosol. adenylate kinase (Inorganic triphosphate), encoded by SMUL_RS04260.
Subsystem: Nucleotide Metabolism

- Arsenite [cytosol] ⇌ Arsenite [extracellular space]. arsenite transporter via uniport, encoded by SMUL_RS15530.
Subsystem: arsenic detoxification (mammals)

- S-Dihydroorotate + Ubiquinone-8 → Orotate + Ubiquinol-8 in the cytosol. (S)-dihydroorotate:quinone oxidoreductase (EC 1.3.3.1, 1.3.5.2), encoded by SMUL_RS07315.
Subsystem: superpathway of histidine, purine, and pyrimidine biosynthesis

- K+ [extracellular space] ⇌ K+ [cytosol]. Potassium uptake (EC 1.A.1.-.-), encoded by SMUL_RS16545 and SMUL_RS12195 and SMUL_RS10550.
Subsystem: Transport, Outer Membrane Porin

- H2O + Indole-3-acetamide → NH3 + Indoleacetate in the cytosol. Indole-3-acetamide amidohydrolase (EC 3.5.1.4), encoded by SMUL_RS00510 and SMUL_RS11070.
Subsystem: Tryptophan metabolism

- ATP + Formate + GAR → ADP + Phosphate + H+ + N-Formyl-GAR in the cytosol. glycinamide ribonucleotide transformylase (EC 2.1.2.-), encoded by SMUL_RS13155.
Subsystem: superpathway of purine nucleotides de novo biosynthesis II

- ATP + CoA + octadecenoate → PPi + AMP + Octadecenoyl-CoA in the cytosol. fatty-acid--CoA ligase (octadecenoate), encoded by SMUL_RS00960 and SMUL_RS11665 and SMUL_RS10385 and SMUL_RS15855 and SMUL_RS09840.
Subsystem: Fatty acid activation

- H2O + NAD + D-Glyceraldehyde → NADH + 2 H+ + Glycerate in the cytosol. D-Glyceraldehyde:NAD+ oxidoreductase (EC 1.2.1.3), encoded by SMUL_RS01060 and SMUL_RS15135.
- ATP + Glycerol → ADP + H+ + Glycerol-3-phosphate in the cytosol. ATP:glycerol 3-phosphotransferase (EC 2.7.1.30), no gene assigned.
Subsystem: Glycerolipid metabolism

- 3 H+ + kdo2-lipid a + ADP-L-glycero-D-manno-heptose → ADP + heptosyl-kdo2-lipidA in the cytosol. heptosyltransferase I (LPS core synthesis) (EC 2.4.-.-), no gene assigned.
- ADP-L-glycero-D-manno-heptose + heptosyl-kdo2-lipidA → ADP + heptosyl-heptosyl-kdo2-lipidA in the cytosol. heptosyltransferase II (LPS core synthesis) (EC 2.-.-.-), no gene assigned.
Subsystem: Lipid A-core biosynthesis (E. coli K-12)

- Pyruvate + L-Aspartate4-semialdehyde → 2 H2O + H+ + Dihydrodipicolinate in the cytosol. L-Aspartate-4-semialdehyde hydro-lyase (adding pyruvate and cyclizing) (EC 4.2.1.52), no gene assigned.
Subsystem: L-lysine biosynthesis I

- Isopentenyldiphosphate + all-trans-Hexaprenyl diphosphate → PPi + H+ + all-trans-Heptaprenyl diphosphate in the cytosol. trans-hexaprenyltranstransferase (EC 2.5.1.-, 2.5.1.30), no gene assigned.
Subsystem: Teichoic acid biosynthesis

- 16 NADPH + 15 H+ + Acetoacetyl-ACP + 7 Malonyl-acyl-carrierprotein- → 8 H2O + 16 NADP + 7 CO2 + 7 ACP + Octadecanoyl-ACP in the cytosol. Fatty acid biosynthesis (n-C18:0), no gene assigned.
Subsystem: Fatty acid synthesis

- NAD + CoA + 4MOP → NADH + CO2 + Isovaleryl-CoA in the cytosol. 4-methyl-2-oxopentanoate:NAD+ oxidoreductase (CoA-mehtylpropanoylating) (EC 1.2.1.25), no gene assigned.
Subsystem: L-leucine degradation I

- 12 NADPH + Acetyl-CoA + 17 H+ + 6 Malonyl-CoA → 5 H2O + 12 NADP + 7 CoA + 6 CO2 + Myristic acid in the cytosol. b-ketoacyl synthetase (n-C14:0), no gene assigned.
Subsystem: Lipids

- NAD + CoA + 3MOP → NADH + CO2 + 2-Methylbutyryl-CoA in the cytosol. (S)-3-methyl-2-oxopentanoate:NAD+ 2-oxidoreductase (CoA-methylbutanoylating) (EC 1.2.1.-, 1.2.1.25), no gene assigned.
Subsystem: L-isoleucine degradation I

- NAD + 2-Isopropylmalate → NADH + CO2 + 4MOP in the cytosol. 3-isopropylmalate dehydrogenase, no gene assigned.
Subsystem: Valine, leucine, and isoleucine metabolism

- H2O + NADP + p-Hydroxybenzaldehyde → NADPH + 2 H+ + 4-Hydroxybenzoate in the cytosol. 4-Hydroxybenzaldehyde:NADP+ oxidoreductase (EC 1.2.1.7), no gene assigned.
Subsystem: Toluene degradation

- NADPH + NH3 + 2 H+ + tetrahydrodipicolinate → NADP + meso-2,6-Diaminopimelate in the cytosol. diaminopimelate dehydrogenase, no gene assigned.
Subsystem: Threonine and Lysine Metabolism